Phosphatidylethanolamine Biosynthesis PE(18:4(6Z,9Z,12Z,15Z)/18:1(11Z)) (SMP0150596, PW152265)

Organism: Bos taurus
Category: Metabolite Pathway / Metabolic
Propagated by homology from SMP0015380

Summary
Phosphatidylethanolamines (PE) are a class of phospholipids that incorporate a phosphoric acid headgroup into a diacylglycerol backbone. They are the second most abundant phospholipid in eukaryotic cell membranes, and contrary to phosphatidylcholine, it is concentrated with phosphatidylserine in the cell membrane's inner leaflet. In Homo sapiens, there exist two phosphatidylethanolamine biosynthesis pathways. In the visualization, all enzymes that are dark green in colour are membrane-localized. The first pathway synthesizes phosphatidylethanolamine from ethanolamine via the Kennedy pathway. First, the cytosol-localized enzyme choline/ethanolamine kinase catalyzes the conversion of choline into phosphocholine. Second, choline-phosphate cytidylyltransferase, localized to the endoplasmic reticulum membrane, catalyzes the conversion of phosphocholine to CDP-choline. Last, choline/ethanolaminephosphotransferase catalyzes phosphatidylcholine biosynthesis from CDP-choline. It requires either magnesium or manganese ions as cofactors. Phosphatidylethanolamine is also synthesized from phosphatidylserine at the mitochondrial inner membrane by phosphatidylserine decarboxylase. Phosphatidylserine, itself, is synthesized using a base-exchange reaction with phosphatidylcholine. This reaction is catalyzed by phosphatidylserine synthase which is located in the endoplasmic reticulum membrane.

Reactions among these elements
1. Ethanolamine + Adenosine triphosphate => O-Phosphoethanolamine + Adenosine diphosphate + Hydrogen Ion; enzyme: Choline/ethanolamine kinase
2. Cytidine triphosphate + O-Phosphoethanolamine => Pyrophosphate + CDP-ethanolamine; enzyme: Ethanolamine-phosphate cytidylyltransferase (PCYT2)
3. CDP-ethanolamine + DG(18:4(6Z,9Z,12Z,15Z)/18:1(11Z)/0:0) => Cytidine monophosphate + PE(18:4(6Z,9Z,12Z,15Z)/18:1(11Z)); enzyme: Choline/ethanolaminephosphotransferase
4. PC(18:4(6Z,9Z,12Z,15Z)/18:1(11Z)) + L-Serine => Choline + PS(18:4(6Z,9Z,12Z,15Z)/18:1(11Z)); enzyme: Phosphatidylserine synthase
5. PS(18:4(6Z,9Z,12Z,15Z)/18:1(11Z)) => PE(18:4(6Z,9Z,12Z,15Z)/18:1(11Z)) + Carbon dioxide; enzyme: Phosphatidylserine decarboxylase

Proteins
Ethanolamine-phosphate cytidylyltransferase (PCYT2, Q5EA75)

Metabolites
Adenosine diphosphate; Adenosine triphosphate; Carbon dioxide; CDP-ethanolamine; Choline; Cytidine monophosphate; Cytidine triphosphate; DG(18:4(6Z,9Z,12Z,15Z)/18:1(11Z)/0:0); Ethanolamine; Hydrogen Ion; L-Serine; O-Phosphoethanolamine; PC(18:4(6Z,9Z,12Z,15Z)/18:1(11Z)); PE(18:4(6Z,9Z,12Z,15Z)/18:1(11Z)); Phosphatidylcholine; PS(18:4(6Z,9Z,12Z,15Z)/18:1(11Z)); Pyrophosphate

References
PMID 19393038, PMID 16305752, PMID 6859873